# Cardiolipin Biosynthesis CL(18:2(9Z,12Z)/18:1(9Z)/18:2(9Z,12Z)/20:3(11Z,14Z,17Z)) (PW300871)

Organism: Mus musculus
Category: Metabolic
Propagated by homology from PW219160

## Summary
Cardiolipin (CL) is an important component of the inner mitochondrial membrane where it constitutes about 20% of the total lipid composition. It is essential for the optimal function of numerous enzymes that are involved in mitochondrial energy metabolism (Wikipedia). Cardiolipin biosynthesis occurs mainly in the mitochondria, but there also exists an alternative synthesis route for CDP-diacylglycerol that takes place in the endoplasmic reticulum. This second route may supplement this pathway. All membrane-localized enzymes are coloured dark green in the image. First, dihydroxyacetone phosphate (or glycerone phosphate) from glycolysis is used by the cytosolic enzyme glycerol-3-phosphate dehydrogenase [NAD(+)] to synthesize sn-glycerol 3-phosphate. Second, the mitochondrial outer membrane enzyme glycerol-3-phosphate acyltransferase esterifies an acyl-group to the sn-1 position of sn-glycerol 3-phosphate to form 1-acyl-sn-glycerol 3-phosphate (lysophosphatidic acid or LPA). Third, the enzyme 1-acyl-sn-glycerol-3-phosphate acyltransferase converts LPA into phosphatidic acid (PA or 1,2-diacyl-sn-glycerol 3-phosphate) by esterifying an acyl-group to the sn-2 position of the glycerol backbone. PA is then transferred to the inner mitochondrial membrane to continue cardiolipin synthesis. Fourth, magnesium-dependent phosphatidate cytidylyltransferase catalyzes the conversion of PA into CDP-diacylglycerol. Fifth, CDP-diacylglycerol--glycerol-3-phosphate 3-phosphatidyltransferase synthesizes phosphatidylglycerophosphate (PGP). Sixth, phosphatidylglycerophosphatase and protein-tyrosine phosphatase dephosphorylates PGP to form phosphatidylglycerol (PG). Last, cardiolipin synthase catalyzes the synthesis of cardiolipin by transferring a phosphatidyl group from a second CDP-diacylglycerol to PG. It requires a divalent metal cation cofactor.

## Proteins
Glycerol-3-phosphate dehydrogenase [NAD(+)], cytoplasmic (Gpd1, P13707); Glycerol-3-phosphate dehydrogenase [NAD(+)], cytoplasmic (Gpd1, Q5DTS5); 1-Acyl-sn-glycerol-3-phosphate acyltransferase epsilon (Agpat5, Q9D1E8); 1-acyl-sn-glycerol-3-phosphate acyltransferase epsilon (Agpat5, Q8CGN6); Phosphatidate cytidylyltransferase 2 (Cds2, Q99L43); Phosphatidate cytidylyltransferase 2 (Cds2, Q6NSU1); CDP-diacylglycerol--glycerol-3-phosphate 3-phosphatidyltransferase, mitochondrial (Pgs1, Q8BHF7); CDP-diacylglycerol--glycerol-3-phosphate 3-phosphatidyltransferase, mitochondrial (Pgs1, Q8R4R7); Phosphatidylglycerophosphatase and protein-tyrosine phosphatase 1 (Ptpmt1, Q66GT5); Phosphatidylglycerophosphatase and protein-tyrosine phosphatase 1 (Ptpmt1, Q9D622); Glycerol-3-phosphate acyltransferase; Cardiolipin synthase

## Genes in the diagram
Gpam, Crls1

## Metabolites
CDP-DG(18:2(9Z,12Z)/18:1(9Z)); Coenzyme A; Cytidine monophosphate; Cytidine triphosphate; Dihydroxyacetone phosphate; Glycerol 3-phosphate; Hydrogen Ion; Linoleoyl-CoA; LysoPA(18:2(9Z,12Z)/0:0); NAD; NADH; Oleoyl-CoA; PA(18:2(9Z,12Z)/18:1(9Z)); PG(16:0/16:0); PGP(18:2(9Z,12Z)/18:1(9Z)); Phosphate; Pyrophosphate; Water

## Reactions among these elements
1. Dihydroxyacetone phosphate + NADH => Glycerol 3-phosphate + NAD; enzyme: Glycerol-3-phosphate dehydrogenase [NAD(+)], cytoplasmic (Gpd1)
2. Linoleoyl-CoA + Glycerol 3-phosphate => Coenzyme A + LysoPA(18:2(9Z,12Z)/0:0); enzyme: Glycerol-3-phosphate acyltransferase (Gpam), glycerol-3-phosphate acyltransferase
3. LysoPA(18:2(9Z,12Z)/0:0) + Oleoyl-CoA => PA(18:2(9Z,12Z)/18:1(9Z)) + Coenzyme A; enzyme: 1-Acyl-sn-glycerol-3-phosphate acyltransferase epsilon (Agpat5)
4. Cytidine triphosphate + PA(18:2(9Z,12Z)/18:1(9Z)) => Pyrophosphate + CDP-DG(18:2(9Z,12Z)/18:1(9Z)); enzyme: Phosphatidate cytidylyltransferase 2 (Cds2)
5. CDP-DG(18:2(9Z,12Z)/18:1(9Z)) + Glycerol 3-phosphate => PGP(18:2(9Z,12Z)/18:1(9Z)) + Cytidine monophosphate; enzyme: CDP-diacylglycerol--glycerol-3-phosphate 3-phosphatidyltransferase, mitochondrial (Pgs1)